Valine, leucine and isoleucine biosynthesis - Pseudonocardia sp. HH130629-09
KEGG pathway pseh00290
Organism: Pseudonocardia sp. HH130629-09 (Prokaryotes > Bacteria > Actinomycetota > Pseudonocardia)
Derived from the reference map by orthology, which does not show that the pathway is active here.
Class: Metabolism > Amino acid metabolism

Valine/isoleucine biosynthesis, pyruvate => valine / 2-oxobutanoate => isoleucine (module M00019, complete in this genome)
1. Pyruvate => (S)-2-Acetolactate. (S)-2-Acetolactate + CO2 <=> 2 Pyruvate (R00226, EC 2.2.1.6). Catalysed by acetolactate synthase I/II/III large subunit: XF36_14600, XF36_18845; acetolactate synthase I/III small subunit: XF36_18840.
2. (S)-2-Acetolactate <=> 3-Hydroxy-3-methyl-2-oxobutanoic acid (R05071, EC 1.1.1.86). Catalysed by ketol-acid reductoisomerase: XF36_18835.
3. 3-Hydroxy-3-methyl-2-oxobutanoic acid <=> (R)-2,3-Dihydroxy-3-methylbutanoate. (R)-2,3-Dihydroxy-3-methylbutanoate + NADP+ <=> 3-Hydroxy-3-methyl-2-oxobutanoic acid + NADPH + H+ (R04440, EC 1.1.1.86). Catalysed by ketol-acid reductoisomerase: XF36_18835.
* Alternative to steps 2-3: (S)-2-Acetolactate => (R)-2,3-Dihydroxy-3-methylbutanoate. (R)-2,3-Dihydroxy-3-methylbutanoate + NADP+ <=> (S)-2-Acetolactate + NADPH + H+ (R04439, EC 1.1.1.86). Catalysed by ketol-acid reductoisomerase: XF36_18835.
4. (R)-2,3-Dihydroxy-3-methylbutanoate => 3-Methyl-2-oxobutanoic acid. (R)-2,3-Dihydroxy-3-methylbutanoate <=> 3-Methyl-2-oxobutanoic acid + H2O (R04441, EC 4.2.1.9). Catalysed by dihydroxy-acid dehydratase: XF36_12020, XF36_18855.
5. 3-Methyl-2-oxobutanoic acid => L-Valine. L-Valine + 2-Oxoglutarate <=> 3-Methyl-2-oxobutanoic acid + L-Glutamate (R01214, EC 2.6.1.42). Catalysed by branched-chain amino acid aminotransferase: XF36_08805.
6. New starting compound: 2-Oxobutanoate => (S)-2-Aceto-2-hydroxybutanoate. Pyruvate + 2-Oxobutanoate <=> (S)-2-Aceto-2-hydroxybutanoate + CO2 (R08648, EC 2.2.1.6). Catalysed by acetolactate synthase I/II/III large subunit: XF36_14600, XF36_18845; acetolactate synthase I/III small subunit: XF36_18840.
7. (S)-2-Aceto-2-hydroxybutanoate <=> (R)-3-Hydroxy-3-methyl-2-oxopentanoate (R05069, EC 1.1.1.86). Catalysed by ketol-acid reductoisomerase: XF36_18835.
8. (R)-3-Hydroxy-3-methyl-2-oxopentanoate <=> (R)-2,3-Dihydroxy-3-methylpentanoate. (R)-2,3-Dihydroxy-3-methylpentanoate + NADP+ <=> (R)-3-Hydroxy-3-methyl-2-oxopentanoate + NADPH + H+ (R05068, EC 1.1.1.86). Catalysed by ketol-acid reductoisomerase: XF36_18835.
9. (R)-2,3-Dihydroxy-3-methylpentanoate => (S)-3-Methyl-2-oxopentanoic acid. (R)-2,3-Dihydroxy-3-methylpentanoate <=> (S)-3-Methyl-2-oxopentanoic acid + H2O (R05070, EC 4.2.1.9). Catalysed by dihydroxy-acid dehydratase: XF36_12020, XF36_18855.
10. (S)-3-Methyl-2-oxopentanoic acid => L-Isoleucine. L-Isoleucine + 2-Oxoglutarate <=> (S)-3-Methyl-2-oxopentanoic acid + L-Glutamate (R02199, EC 2.6.1.42). Catalysed by branched-chain amino acid aminotransferase: XF36_08805.

Leucine biosynthesis, 2-oxoisovalerate => 2-oxoisocaproate (module M00432, complete in this genome)
1. 3-Methyl-2-oxobutanoic acid + Acetyl-CoA => alpha-Isopropylmalate. alpha-Isopropylmalate + CoA <=> Acetyl-CoA + 3-Methyl-2-oxobutanoic acid + H2O (R01213, EC 2.3.3.13). Catalysed by 2-isopropylmalate synthase: XF36_23420.
2. alpha-Isopropylmalate <=> (2R,3S)-3-Isopropylmalate. alpha-Isopropylmalate <=> 2-Isopropylmaleate + H2O (R03968, EC 4.2.1.33). Catalysed by 3-isopropylmalate/(R)-2-methylmalate dehydratase large subunit: XF36_18755; 3-isopropylmalate/(R)-2-methylmalate dehydratase small subunit: XF36_18750. Then: (2R,3S)-3-Isopropylmalate <=> 2-Isopropylmaleate + H2O (R04001, EC 4.2.1.33). Catalysed by 3-isopropylmalate/(R)-2-methylmalate dehydratase large subunit: XF36_18755; 3-isopropylmalate/(R)-2-methylmalate dehydratase small subunit: XF36_18750.
3. (2R,3S)-3-Isopropylmalate => 4-Methyl-2-oxopentanoate. (2R,3S)-3-Isopropylmalate + NAD+ <=> (2S)-2-Isopropyl-3-oxosuccinate + NADH + H+ (R04426, EC 1.1.1.85). Catalysed by 3-isopropylmalate dehydrogenase: XF36_18815. Then: 4-Methyl-2-oxopentanoate + CO2 <=> (2S)-2-Isopropyl-3-oxosuccinate (R01652). Non-enzymatic.

Isoleucine biosynthesis, pyruvate => 2-oxobutanoate (module M00535, partly present)
1. Pyruvate => (R)-2-Methylmalate. Reaction R07399. No gene is listed for this step.
2. (R)-2-Methylmalate => 2-Methylmaleate. (R)-2-Methylmalate <=> 2-Methylmaleate + H2O (R03896, EC 4.2.1.35). Catalysed by 3-isopropylmalate/(R)-2-methylmalate dehydratase large subunit: XF36_18755; 3-isopropylmalate/(R)-2-methylmalate dehydratase small subunit: XF36_18750.
3. 2-Methylmaleate => D-erythro-3-Methylmalate. 2-Methylmaleate + H2O <=> D-erythro-3-Methylmalate (R03898, EC 4.2.1.35). Catalysed by 3-isopropylmalate/(R)-2-methylmalate dehydratase large subunit: XF36_18755; 3-isopropylmalate/(R)-2-methylmalate dehydratase small subunit: XF36_18750.
4. D-erythro-3-Methylmalate => 2-Oxobutanoate. 2-Oxobutanoate + CO2 + NADH + H+ <=> D-erythro-3-Methylmalate + NAD+ (R00994, EC 1.1.1.85). Catalysed by 3-isopropylmalate dehydrogenase: XF36_18815.

Further reactions
* L-Threonine => 2-Oxobutanoate. L-Threonine <=> 2-Oxobutanoate + Ammonia (R00996, EC 4.3.1.19). Catalysed by threonine dehydratase: XF36_02065, XF36_20660, XF36_04175.
* 3-Methyl-2-oxobutanoic acid => L-Valine. L-Valine + H2O + NAD+ <=> 3-Methyl-2-oxobutanoic acid + Ammonia + NADH + H+ (R01434, EC 1.4.1.9). Catalysed by leucine dehydrogenase: XF36_27655.
* (S)-3-Methyl-2-oxopentanoic acid => L-Isoleucine. L-Isoleucine + NAD+ + H2O <=> (S)-3-Methyl-2-oxopentanoic acid + Ammonia + NADH + H+ (R02196, EC 1.4.1.9). Catalysed by leucine dehydrogenase: XF36_27655.
* L-Leucine <=> 4-Methyl-2-oxopentanoate. L-Leucine + H2O + NAD+ <=> 4-Methyl-2-oxopentanoate + Ammonia + NADH + H+ (R01088, EC 1.4.1.9). Catalysed by leucine dehydrogenase: XF36_27655.
* L-Leucine <=> 4-Methyl-2-oxopentanoate. L-Leucine + 2-Oxoglutarate <=> 4-Methyl-2-oxopentanoate + L-Glutamate (R01090, EC 2.6.1.42). Catalysed by branched-chain amino acid aminotransferase: XF36_08805.

Modules complete in this genome
* Valine/isoleucine biosynthesis, pyruvate => valine / 2-oxobutanoate => isoleucine (M00019)
* Isoleucine biosynthesis, threonine => 2-oxobutanoate => isoleucine (M00570)
* Leucine biosynthesis, 2-oxoisovalerate => 2-oxoisocaproate (M00432)
